Cardiolipin Biosynthesis CL(18:4(6Z,9Z,12Z,15Z)/20:5(5Z,8Z,11Z,14Z,17Z)/22:6(4Z,7Z,10Z,13Z,16Z,19Z)/18:2(9Z,12Z)) (SMP0661004)

Organism: Rattus norvegicus
Category: Metabolite Pathway / Metabolic

Summary
Cardiolipin (CL) is an important component of the inner mitochondrial membrane where it constitutes about 20% of the total lipid composition. It is essential for the optimal function of numerous enzymes that are involved in mitochondrial energy metabolism (Wikipedia). Cardiolipin biosynthesis occurs mainly in the mitochondria, but there also exists an alternative synthesis route for CDP-diacylglycerol that takes place in the endoplasmic reticulum. This second route may supplement this pathway. All membrane-localized enzymes are coloured dark green in the image. First, dihydroxyacetone phosphate (or glycerone phosphate) from glycolysis is used by the cytosolic enzyme glycerol-3-phosphate dehydrogenase [NAD(+)] to synthesize sn-glycerol 3-phosphate. Second, the mitochondrial outer membrane enzyme glycerol-3-phosphate acyltransferase esterifies an acyl-group to the sn-1 position of sn-glycerol 3-phosphate to form 1-acyl-sn-glycerol 3-phosphate (lysophosphatidic acid or LPA). Third, the enzyme 1-acyl-sn-glycerol-3-phosphate acyltransferase converts LPA into phosphatidic acid (PA or 1,2-diacyl-sn-glycerol 3-phosphate) by esterifying an acyl-group to the sn-2 position of the glycerol backbone. PA is then transferred to the inner mitochondrial membrane to continue cardiolipin synthesis. Fourth, magnesium-dependent phosphatidate cytidylyltransferase catalyzes the conversion of PA into CDP-diacylglycerol. Fifth, CDP-diacylglycerol--glycerol-3-phosphate 3-phosphatidyltransferase synthesizes phosphatidylglycerophosphate (PGP). Sixth, phosphatidylglycerophosphatase and protein-tyrosine phosphatase dephosphorylates PGP to form phosphatidylglycerol (PG). Last, cardiolipin synthase catalyzes the synthesis of cardiolipin by transferring a phosphatidyl group from a second CDP-diacylglycerol to PG. It requires a divalent metal cation cofactor.

References
PMID 15057822, PMID 22673903, PMID 15489334, PMID 15632090